# Sphingolipid metabolism - Picosynechococcus sp. PCC 73109
KEGG pathway syv00600
Organism: Picosynechococcus sp. PCC 73109 (Prokaryotes > Bacteria > Cyanobacteriota > Picosynechococcus)
The steps and any description are KEGG's general ones. This genome's genes are matched to them by orthology.
Only part of this genome's gene assignments is listed here.
Class: Metabolism > Lipid metabolism

Reactions:
* 3-Dehydrosphinganine => Sphinganine. Sphinganine + NADP+ <=> 3-Dehydrosphinganine + NADPH + H+ (R02978, EC 1.1.1.102). Catalysed by 3-dehydrosphinganine reductase: AWQ23_09925.
